Organism: Saccharomyces cerevisiae S288C
Source: YMDB

Reactions of these enzymes among the pathway's metabolites
1. PA(14:0/14:1(9Z)) + Hydrogen Ion + Cytidine triphosphate => Pyrophosphate + CDP-DG(14:0/14:1(9Z)); enzyme: Phosphatidate cytidylyltransferase (CDS1), Phosphatidate cytidylyltransferase, mitochondrial (TAM41)
2. CDP-DG(14:0/14:1(9Z)) + Glycerol 3-phosphate => PGP(16:0/16:0) + Hydrogen Ion + Cytidine monophosphate; enzyme: CDP-diacylglycerol--glycerol-3-phosphate 3-phosphatidyltransferase (PGS1)
3. PGP(16:0/16:0) + water => phosphate + PG(16:0/16:0); enzyme: Phosphatidylglycerophosphatase GEP4, mitochondrial (GEP4)
4. PG(16:0/16:0) + CDP-DG(16:1(9Z)/24:0) => Cytidine monophosphate + Hydrogen Ion + CL(14:0/14:1(9Z)/16:1(9Z)/24:0); enzyme: Cardiolipin synthase (CRD1)
5. CL(14:0/14:1(9Z)/16:1(9Z)/24:0) => 1-MLCL(0:0/14:0/14:1(9Z)/16:1(9Z)); enzyme: Cld1p (N1P9W4)
6. 2-MLCL(14:0/14:1(9Z)/16:1(9Z)/0:0) => CL(14:0/14:1(9Z)/16:1(9Z)/24:0); enzyme: Taz1p (N1NWI7)

Proteins
Probable 1-acyl-sn-glycerol-3-phosphate acyltransferase (SLC1, YDL052C, P33333); Glycerol-3-phosphate O-acyltransferase 1 (GPT1, YBL011W, P32784); Glycerol-3-phosphate O-acyltransferase 2 (GPT2, YKR067W, P36148); Lysophospholipid acyltransferase (ALE1, YOR175C, Q08548); CDP-diacylglycerol--glycerol-3-phosphate 3-phosphatidyltransferase (PGS1, YCL004W, P25578); Phosphatidate cytidylyltransferase (CDS1, YBR029C, P38221); Cardiolipin synthase (CRD1, YDL142C, Q07560); Lipase 5 (TGL5, YOR081C, Q12043); Lipase 4 (TGL4, YKR089C, P36165); Phosphatidylglycerophosphatase GEP4, mitochondrial (GEP4, YHR100C, P38812); Taz1p (N1NWI7); Cld1p (N1P9W4); Mitochondrial distribution and morphology protein 35 (MDM35, YKL053C-A, O60200); Mitochondrial distribution and morphology protein 10 (MDM10, YAL010C, P18409); Maintenance of mitochondrial morphology protein 1 (MMM1, YLL006W, P41800); Mitochondrial distribution and morphology protein 34 (MDM34, YGL219C, P53083); Phosphatidate cytidylyltransferase, mitochondrial (TAM41, YGR046W, P53230); Protein UPS1, mitochondrial (UPS1, YLR193C, Q05776); Lysophosphatidic acid:oleoyl-CoA acyltransferase 1 (LOA1, YPR139C, Q06508); Mitochondrial distribution and morphology protein 12 (MDM12, YOL009C, Q92328)

Metabolites
Coenzyme A; Glycerol 3-phosphate; Pyrophosphate; LPA(16:0/0:0); Cytidine triphosphate; Palmityl-CoA; Dihydroxyacetone phosphate; Cytidine monophosphate; NADPH; NADP; hexadec-2-enoyl-CoA; palmitoyl-CoA; hydron; water; phosphate; PA(16:0/16:1(9Z)); CL(14:0/14:1(9Z)/16:1(9Z)/24:0); 1-MLCL(0:0/14:0/14:1(9Z)/16:1(9Z)); 2-MLCL(14:0/14:1(9Z)/16:1(9Z)/0:0); CDP-DG(14:0/14:1(9Z)); CDP-DG(16:1(9Z)/24:0); PA(14:0/14:1(9Z)); PGP(16:0/16:0); PG(16:0/16:0); Glycerone phosphate

Pathway: Cardiolipin Biosynthesis CL(14:0/14:1(9Z)/16:1(9Z)/24:0) (PW008588)